Glyoxylate and dicarboxylate metabolism - Paenibacillus mucilaginosus 3016
KEGG pathway pmq00630
Organism: Paenibacillus mucilaginosus 3016 (Prokaryotes > Bacteria > Bacilli > Paenibacillus)
Derived from the reference map by orthology, which does not show that the pathway is active here.
Class: Metabolism > Carbohydrate metabolism

[Reactions]
Acetyl-CoA => Acetoacetyl-CoA. 2 Acetyl-CoA <=> CoA + Acetoacetyl-CoA (R00238, EC 2.3.1.9). Catalysed by acetyl-CoA C-acetyltransferase: PM3016_2831.
2-Phosphoglycolate => Glycolate. 2-Phosphoglycolate + H2O <=> Glycolate + Orthophosphate (R01334, EC 3.1.3.18). Catalysed by phosphoglycolate phosphatase: PM3016_157, PM3016_2896, PM3016_7241, PM3016_1569, PM3016_3884.
Glycolate + Oxygen <=> Glyoxylate + Hydrogen peroxide (R00475, EC 1.1.3.15). Catalysed by glycolate dehydrogenase FAD-linked subunit: PM3016_3951; glycolate dehydrogenase iron-sulfur subunit: PM3016_3950.
Hydrogen peroxide => Oxygen. 2 Hydrogen peroxide <=> Oxygen + 2 H2O (R00009, EC 1.11.1.6). Catalysed by catalase: PM3016_6795, PM3016_7405, PM3016_6122.
Glycine => L-Serine. 5,10-Methylenetetrahydrofolate + Glycine + H2O <=> Tetrahydrofolate + L-Serine (R00945, EC 2.1.2.1). Catalysed by glycine hydroxymethyltransferase: PM3016_41.
Hydroxypyruvate => D-Glycerate. D-Glycerate + NAD+ <=> Hydroxypyruvate + NADH + H+ (R01388, EC 1.1.1.29, 1.1.1.81). Catalysed by glycerate dehydrogenase: PM3016_518, PM3016_2107; glyoxylate/hydroxypyruvate/2-ketogluconate reductase: PM3016_3252.
Hydroxypyruvate => D-Glycerate. D-Glycerate + NADP+ <=> Hydroxypyruvate + NADPH + H+ (R01392, EC 1.1.1.79, 1.1.1.81). Catalysed by glyoxylate/hydroxypyruvate/2-ketogluconate reductase: PM3016_3252.
Glycine => Ammonia. Glycine + Tetrahydrofolate + NAD+ <=> 5,10-Methylenetetrahydrofolate + Ammonia + CO2 + NADH + H+ (R01221, EC 1.4.1.27). Catalysed by glycine cleavage system P protein (glycine dehydrogenase) subunit 1: PM3016_6958; glycine cleavage system P protein (glycine dehydrogenase) subunit 2: PM3016_6959; dihydrolipoyl dehydrogenase: PM3016_5959, PM3016_2937; glycine cleavage system T protein (aminomethyltransferase): PM3016_6957; glycine cleavage system H protein: PM3016_6956, PM3016_655.
Acetyl-CoA + Oxaloacetate <=> Citrate. Citrate + CoA <=> Acetyl-CoA + H2O + Oxaloacetate (R00351, EC 2.3.3.1, 2.3.3.5). Catalysed by citrate synthase: PM3016_3623, PM3016_1600.
(S)-Malate <=> Oxaloacetate. (S)-Malate + NAD+ <=> Oxaloacetate + NADH + H+ (R00342, EC 1.1.1.37). Catalysed by malate dehydrogenase: PM3016_1603.
Glycolate <=> Glyoxylate. Glycolate + NADP+ <=> Glyoxylate + NADPH + H+ (R00465, EC 1.1.1.79). Catalysed by glyoxylate/hydroxypyruvate/2-ketogluconate reductase: PM3016_3252.
Glycolate => Glyoxylate. Glycolate + Acceptor <=> Glyoxylate + Reduced acceptor (R00476, EC 1.1.99.14). Catalysed by glycolate dehydrogenase FAD-linked subunit: PM3016_3951; glycolate dehydrogenase iron-sulfur subunit: PM3016_3950.
Glycolate <=> Glyoxylate. Glycolate + NAD+ <=> Glyoxylate + NADH + H+ (R00717, EC 1.1.1.29). Catalysed by glycerate dehydrogenase: PM3016_518, PM3016_2107.
L-Glutamate => L-Glutamine. ATP + L-Glutamate + Ammonia <=> ADP + Orthophosphate + L-Glutamine (R00253, EC 6.3.1.2). Catalysed by glutamine synthetase: PM3016_6369, PM3016_3154.
Hydroxypyruvate <=> 2-Hydroxy-3-oxopropanoate (R01394, EC 5.3.1.22). Catalysed by hydroxypyruvate isomerase: PM3016_6261, PM3016_2579.
D-Glycerate => 2-Phospho-D-glycerate. D-Glycerate + ATP <=> 2-Phospho-D-glycerate + ADP (R08572, EC 2.7.1.165). Catalysed by glycerate 2-kinase: PM3016_4297, PM3016_2108.
Acetate => Acetyl-CoA. ATP + Acetate + CoA <=> AMP + Diphosphate + Acetyl-CoA (R00235, EC 6.2.1.1). Catalysed by acetyl-CoA synthetase: PM3016_5291.
4-Hydroxy-2-oxoglutarate <=> Pyruvate + Glyoxylate (R00470, EC 4.1.3.42). Catalysed by 2-dehydro-3-deoxyphosphogluconate aldolase / (4S)-4-hydroxy-2-oxoglutarate aldolase: PM3016_506, PM3016_4183, PM3016_1837.
N-Formylderivatives => Formate. 10-Formyltetrahydrofolate + H2O <=> Formate + Tetrahydrofolate (R00944, EC 3.5.1.10). Catalysed by formyltetrahydrofolate deformylase: PM3016_576.
N-Formylderivatives => Formate. L-Formylkynurenine + H2O <=> Formate + L-Kynurenine (R01959, EC 3.5.1.9). Catalysed by arylformamidase: PM3016_966.
meso-Tartaric acid <=> 2-Hydroxy-3-oxosuccinate. meso-Tartaric acid + NAD+ <=> 2-Hydroxy-3-oxosuccinate + NADH + H+ (R02545, EC 1.1.1.93). Catalysed by tartrate dehydrogenase/decarboxylase / D-malate dehydrogenase: PM3016_2233.
(R,R)-Tartaric acid <=> 2-Hydroxy-3-oxosuccinate. (R,R)-Tartaric acid + NAD+ <=> 2-Hydroxy-3-oxosuccinate + NADH + H+ (R06180, EC 1.1.1.93). Catalysed by tartrate dehydrogenase/decarboxylase / D-malate dehydrogenase: PM3016_2233.

[Compounds on the reference map, across all species]
Oxygen; CO2; Ammonia; Pyruvate; Acetyl-CoA; L-Glutamate; 2-Oxoglutarate; Hydrogen peroxide; Acetate; Oxaloacetate; Glycine; Succinate; Glyoxylate; Formate; L-Glutamine; L-Serine; Succinyl-CoA; Propanoyl-CoA; Glycerone phosphate; Butanoyl-CoA; (S)-Malate; Citrate; Glycolate; Hydroxypyruvate; 3-Phospho-D-glycerate; Oxalate; D-Glycerate; Glycolaldehyde; Isocitrate; Oxalyl-CoA; Acetoacetyl-CoA; cis-Aconitate; meso-Tartaric acid; 2-Phospho-D-glycerate; (S)-Methylmalonyl-CoA; Formyl-CoA; Crotonoyl-CoA; Pentanoyl-CoA; (R,R)-Tartaric acid; Dihydroxyfumarate; 2-Phosphoglycolate; 4-Hydroxy-2-oxoglutarate; 2-Hydroxy-3-oxopropanoate; D-Ribulose 1,5-bisphosphate; (R)-Methylmalonyl-CoA; Ethylene glycol; Mesaconate; 3-Ethylmalate; 3-Oxalomalate; 3-Propylmalate; Formyl phosphate; 2-Hydroxy-3-oxoadipate; 2-Hydroxy-3-oxosuccinate; trans-2,3-Epoxysuccinate; (R)-3-Hydroxybutanoyl-CoA; L-threo-3-Methylaspartate; L-Malyl-CoA; L-erythro-3-Methylmalyl-CoA; 2-Methylfumaryl-CoA; N-Formylderivatives; (2S)-Ethylmalonyl-CoA; (2S)-Methylsuccinyl-CoA; (2R)-Ethylmalonyl-CoA; D-Ribulose 1-phosphate

[Modules complete in this genome]
Glycine cleavage system (M00621)

[Related pathways]
Glycolysis / Gluconeogenesis; Citrate cycle (TCA cycle); Pentose phosphate pathway; Ascorbate and aldarate metabolism; Fatty acid degradation; Purine metabolism; Alanine, aspartate and glutamate metabolism; Glycine, serine and threonine metabolism; Pyruvate metabolism; Carbon fixation by Calvin cycle; Vitamin B6 metabolism; Nitrogen metabolism
